Amino sugar and nucleotide sugar metabolism in Citrobacter freundii
Subsystem of 546.470 (emmamglass/ProbioticsAndWomensHealth), a genome-scale metabolic model of Citrobacter freundii. It holds 24 reactions and 33 genes.
The model file names no subsystems; reactions are grouped by the subsystem or pathway that their identifiers have in BiGG, VMH, KEGG or MetaCyc, so a group may be only a fragment of its pathway.
Identifiers like sty:STY2670 are KEGG genes, often of other species, which seem to stand in for this genome's matching genes.

- N-Acetylmuramate + Protein N-pros-phosphohistidine <=> 2-acetamido-3-O-[(1R)-1-carboxylatoethyl]-2-deoxy-6-O-phosphonato-beta-D-glucopyranose + Protein histidine in the cytosol. Protein-N(pai)-phosphohistidine:sugar N(pai)-phosphotransferase (EC 2.7.1.69), encoded by sty:STY2670.
- N-Acetyl-beta-D-glucosamine + Protein N-pros-phosphohistidine <=> N-Acetyl-D-glucosamine 6-phosphate + Protein histidine in the cytosol. Protein-N(pai)-phosphohistidine:sugar N(pai)-phosphotransferase (EC 2.7.1.69), encoded by cpot:FOB25_04355.
- N-Acetyl-D-glucosamine 6-phosphate + H2O <=> D-Glucosamine phosphate + Acetate in the cytosol. N-Acetyl-D-glucosamine-6-phosphate amidohydrolase (EC 3.5.1.25), encoded by cyo:CD187_16890 or asv:WG31_00240 or sth:STH1280.
- H2O + D-Glucosamine phosphate <=> NH3 + 6-O-phosphonato-beta-D-fructofuranose in the cytosol. D-Glucosamine-6-Phosphate Aminohydrolase (Ketol Isomerizing) (EC 3.5.99.6), encoded by cfd:CFNIH1_13495.
- D-Glucosamine phosphate <=> D-Glucosamine1-phosphate in the cytosol. Phosphoglucosamine Mutase (EC 5.4.2.10), encoded by cbra:A6J81_19985.
- D-Glucosamine1-phosphate + Acetyl-CoA => CoA + H+ + N-Acetyl-D-glucosamine1-phosphate in the cytosol. Glucosamine-1-Phosphate N-Acetyltransferase (EC 2.3.1.157), encoded by cya:CYA_1151 or cbra:A6J81_17150.
- N-Acetyl-D-glucosamine1-phosphate + UTP <=> PPi + UDP-N-acetylglucosamine in the cytosol. Udp-N-Acetylglucosamine Diphosphorylase (EC 2.7.7.23), encoded by cya:CYA_1151 or cbra:A6J81_17150.
- UDP-N-acetylglucosamine + Phosphoenolpyruvate => UDP-N-acetylglucosamine enolpyruvate + Phosphate in the cytosol. Phosphoenolpyruvate:Udp-N-Acetyl-D-Glucosamine 1-Carboxyvinyl-Transferase (EC 2.5.1.7), encoded by aer:AERYTH_08860 or cbra:A6J81_19910 or mpli:E1742_16830.
- UDP-MurNAc + NADP <=> NADPH + H+ + UDP-N-acetylglucosamine enolpyruvate in the cytosol. UDP-N-acetylmuramate:NADP+ oxidoreductase (EC 1.1.1.158, 1.3.1.98), encoded by cif:AL515_02500.
- UDP-MurNAc + NAD <=> NADH + H+ + UDP-N-acetylglucosamine enolpyruvate in the cytosol. UDP-N-acetylmuramate:NADP+ oxidoreductase (EC 1.1.1.158, 1.3.1.98), encoded by cif:AL515_02500.
- UDP-N-acetylglucosamine <=> UDP-N-acetyl-D-mannosamine in the cytosol. UDP-N-acetyl-D-glucosamine 2-epimerase (EC 5.1.3.14), encoded by cie:AN232_04070.
- H2O + 2 NAD + UDP-N-acetyl-D-mannosamine <=> UDP-N-acetyl-D-mannosaminouronate + 2 NADH + 3 H+ in the cytosol. UDP-N-acetyl-D-mannosamine:NAD+ 1-oxidoreductase (EC 1.1.1.-, 1.1.1.336), encoded by cpot:FOB25_11055.
- 2-acetamido-3-O-[(1R)-1-carboxylatoethyl]-2-deoxy-6-O-phosphonato-beta-D-glucopyranose + H2O <=> D-Lactate + N-Acetyl-D-glucosamine 6-phosphate in the cytosol. N-Acetylmuramate 6-Phosphate Hydro-Lyase (N-Acetyl-D-Glucosamine 6-Phosphate Forming) (EC 4.2.1.126), encoded by cfq:C2U38_18580.
- N-Acetyl-D-glucosamine 6-phosphate <=> N-Acetylmannosamine 6-phosphate in the cytosol. N-Acetyl-D-glucosamine 6-phosphate 2-epimerase (EC 5.1.3.9), encoded by len:LEP3755_23670 or cpot:FOB25_16310.
- ATP + N-Acetyl-D-mannosamine <=> ADP + H+ + N-Acetylmannosamine 6-phosphate in the cytosol. ATP:N-acyl-D-mannosamine 6-phosphotransferase (EC 2.7.1.60), encoded by cpot:FOB25_13865.
- ATP + N-Acetyl-beta-D-glucosamine <=> ADP + H+ + N-Acetyl-D-glucosamine 6-phosphate in the cytosol. Atp:N-Acetyl-D-Glucosamine 6-Phosphotransferase (EC 2.7.1.59), encoded by cyo:CD187_14110.
- 5-acetamido-3,5-dideoxy-D-glycero-beta-D-galacto-non-2-ulopyranosonate <=> N-Acetyl-D-mannosamine + Pyruvate in the cytosol. N-Acetylneuraminate pyruvate-lyase (N-acetyl-D-mannosamine-forming) (EC 4.1.3.3), encoded by cpar:CUC49_16760.
- Chitobiose + H2O <=> 2 N-Acetyl-beta-D-glucosamine in the cytosol. chitobiose N-acetylglucosaminohydrolase (EC 3.2.1.52), encoded by abra:BN85314460 or gdj:Gdia_1396 or erm:EYR00_13265 or aaxa:NCTC10138_00181 or cyo:CD187_14185 or pth:PTH_2281.
- CDP-4-dehydro-3,6-dideoxy-D-glucose + H2O + NAD <=> CDP-4-dehydro-6-deoxy-D-glucose + NADH + H+ in the cytosol. CDP-4-dehydro-3,6-dideoxy-D-glucose:NAD+ 3-oxydoreductase (EC 1.17.1.1), encoded by ceh:CEW89_04375.
- H2O + NADP + CDP-4-dehydro-3,6-dideoxy-D-glucose <=> NADPH + H+ + CDP-4-dehydro-6-deoxy-D-glucose in the cytosol. CDP-4-dehydro-3,6-dideoxy-D-glucose:NADP+ 3-oxydoreductase (EC 1.17.1.1), encoded by ceh:CEW89_04375.
- NAD + UDPglucuronate => UDP-L-Ara4O + NADH + CO2 in the cytosol. rxn07473 (EC 1.1.1.305), encoded by cyo:CD187_07865.
- UDP-L-Ara4O + L-Glutamate <=> UDP-L-Ara4N + 2-Oxoglutarate in the cytosol. rxn07474 (EC 2.6.1.87, 2.6.1.92), encoded by cpot:FOB25_19000 or drs:DEHRE_13200.
- 10-Formyltetrahydrofolate + UDP-L-Ara4N <=> UDP-L-Ara4FN + H+ + Tetrahydrofolate in the cytosol. rxn07475 (EC 2.1.2.13), encoded by cyo:CD187_07865.
- UDP-L-Ara4FN + H+ + Undecaprenylphosphate <=> Undecaprenyl phosphate alpha-L-Ara4FN + UDP in the cytosol. Udp-4-Deoxy-4-Formamido-L-Arabinose:Undecaprenyl-Phosphate 4-Deoxy-4-Formamido-L-Arabinosyltransferase (EC 2.4.2.-, 2.7.8.30), encoded by acii:C4901_01075 or cbra:A6J81_24930.

Genes: aer:AERYTH_08860, cbra:A6J81_19910, mpli:E1742_16830, acii:C4901_01075, cbra:A6J81_24930, sty:STY2670, cyo:CD187_16890, asv:WG31_00240, sth:STH1280, cpot:FOB25_19000, drs:DEHRE_13200, cpar:CUC49_16760, cfd:CFNIH1_13495, cif:AL515_02500, abra:BN85314460, gdj:Gdia_1396, erm:EYR00_13265, aaxa:NCTC10138_00181, cyo:CD187_14185, pth:PTH_2281, cie:AN232_04070, cpot:FOB25_11055, cya:CYA_1151, cbra:A6J81_17150, cbra:A6J81_19985, cfq:C2U38_18580, cpot:FOB25_04355, len:LEP3755_23670, cpot:FOB25_16310, ceh:CEW89_04375, cyo:CD187_14110, cpot:FOB25_13865, cyo:CD187_07865